One subsystem of Path2Models BMID000000140661, a genome-scale metabolic model of Acinetobacter baumannii (strain SDF): 28 reactions and 28 genes.
The model assigns no subsystems; reactions are grouped by the KEGG pathway of their KEGG reaction, so a group may be only a fragment of its pathway. Arrows are two-way because the pipeline did not curate directions.

- alpha-D-mannose 1-phosphate(2-) ⇌ D-mannopyranose 6-phosphate(2-) in the intracellular. D-mannose 6-phosphate 1,6-phosphomutase (EC 5.4.2.8), encoded by ABSDF0083 or ABSDF2549 or MetaCyc_GCL9_2860_MONOMER.
- beta-D-fructofuranose 6-phosphate(2-) ⇌ D-mannopyranose 6-phosphate(2-) in the intracellular. D-mannose-6-phosphate aldose-ketose-isomerase (EC 5.3.1.8), no gene assigned.
- UDP-D-glucose(2-) ⇌ UDP-alpha-D-galactose in the intracellular. UDP-glucose 4-epimerase (EC 5.1.3.2), encoded by ABSDF0082 or MetaCyc_GCL9_3096_MONOMER.
- alpha-D-galactose 1-phosphate(2-) + UDP-D-glucose(2-) ⇌ alpha-D-glucose 1-phosphate(2-) + UDP-alpha-D-galactose in the intracellular. UDP-glucose:alpha-D-galactose-1-phosphate uridylyltransferase (EC 2.7.7.12), no gene assigned.
- alpha-D-glucose 6-phosphate(2-) ⇌ alpha-D-glucose 1-phosphate(2-) in the intracellular. alpha-D-Glucose 1-phosphate 1,6-phosphomutase (EC 5.4.2.10, 5.4.2.2, 5.4.2.5, 5.4.2.6, 5.4.2.8), encoded by ABSDF2549 or MetaCyc_GCL9_3284_MONOMER.
- H(+) + diphosphate(3-) + UDP-D-glucose(2-) ⇌ H(+) + UTP (3-) + alpha-D-glucose 1-phosphate(2-) in the intracellular. UTP:alpha-D-glucose-1-phosphate uridylyltransferase (EC 2.7.7.9), encoded by ABSDF0079 or MetaCyc_GCL9_3097_MONOMER.
- H(+) + diphosphate(3-) + UDP-N-acetyl-alpha-D-glucosamine(2-) ⇌ H(+) + UTP (3-) + N-acetyl-alpha-D-glucosamine 1-phosphate(2-) in the intracellular. UTP:N-acetyl-alpha-D-glucosamine-1-phosphate uridylyltransferase (EC 2.7.7.23), encoded by ABSDF3568.
- H(+) + CoA + N-acetyl-alpha-D-glucosamine 1-phosphate(2-) ⇌ acetyl-CoA(4-) + alpha-D-glucosamine 1-phosphate(1-) in the intracellular. Acetyl-CoA:D-glucosamine-1-phosphate N-acetyltransferase (EC 2.3.1.157), encoded by ABSDF3568.
- alpha-D-glucosamine 1-phosphate(1-) ⇌ 2-ammonio-2-deoxy-D-glucopyranose 6-phosphate(1-) in the intracellular. D-Glucosamine 1-phosphate 1,6-phosphomutase (EC 5.4.2.10, 5.4.2.2), encoded by ABSDF3448 or MetaCyc_GCL9_3112_MONOMER.
- L-glutamine zwitterion + beta-D-fructofuranose 6-phosphate(2-) ⇌ 2-ammonio-2-deoxy-D-glucopyranose 6-phosphate(1-) + L-glutamate in the intracellular. L-glutamine:D-fructose-6-phosphate isomerase (deaminating) (EC 2.6.1.16), encoded by ABSDF3567 or ABSDF2105 or MetaCyc_GCL9_3113_MONOMER.
- H2O + 2-ammonio-2-deoxy-D-glucopyranose 6-phosphate(1-) ⇌ NH4(+) + beta-D-fructofuranose 6-phosphate(2-) in the intracellular. D-glucosamine-6-phosphate aminohydrolase (ketol isomerizing) (EC 3.5.99.6), encoded by ABSDF2105 or ABSDF3567.
- beta-D-fructofuranose 6-phosphate(2-) ⇌ alpha-D-glucose 6-phosphate(2-) in the intracellular. alpha-D-Glucose 6-phosphate ketol-isomerase (EC 5.3.1.9), encoded by ABSDF0081 or MetaCyc_GCL9_3411_MONOMER.
- UDP-N-acetyl-alpha-D-glucosamine(2-) + phosphoenolpyruvate ⇌ UDP-N-acetyl-3-O-(1-carboxylatovinyl)-alpha-D-glucosamine + phosphate in the intracellular. Phosphoenolpyruvate:UDP-N-acetyl-D-glucosamine 1-carboxyvinyl-transferase (EC 2.5.1.7), encoded by ABSDF2841 or MetaCyc_GCL9_3329_MONOMER.
- H(+) + NADH(2-) + UDP-N-acetyl-3-O-(1-carboxylatovinyl)-alpha-D-glucosamine ⇌ UDP-N-acetyl-alpha-D-muramate + NAD(+) in the intracellular. UDP-N-acetylmuramate:NADP+ oxidoreductase (EC 1.1.1.158), encoded by ABSDF2201.
- H2O + UDP-D-glucose(2-) + 2 NAD(+) ⇌ 3 H(+) + 2 NADH(2-) + UDP-alpha-D-glucuronate(3-) in the intracellular. UDP-glucose:NAD+ 6-oxidoreductase (EC 1.1.1.22), encoded by ABSDF0080 or MetaCyc_GCL9_903_MONOMER.
- H2O + 2 NAD(+) + UDP-N-acetyl-alpha-D-galactosamine ⇌ 2 H(+) + H(+) + 2 NADH(2-) + UDP-N-2-acetamido-2-deoxy-alpha-D-glucuronate in the intracellular. R06894 (EC 1.1.1.-), encoded by ABSDF0066.
- H2O + 2 NAD(+) + GDP-alpha-D-mannose ⇌ 3 H(+) + 2 NADH(2-) + GDP-D-mannuronate in the intracellular. GDP-D-mannose:NAD+ 6-oxidoreductase (EC 1.1.1.132), encoded by MetaCyc_GCL9_890_MONOMER.
- H(+) + UDP-alpha-D-glucuronate(3-) ⇌ CO(2) + UDP-alpha-D-xylose in the intracellular. UDP-D-glucuronate carboxy-lyase (UDP-D-xylose-forming) (EC 4.1.1.35), no gene assigned.
- H(+) + UDP-N-acetyl-3-O-(1-carboxylatovinyl)-alpha-D-glucosamine + NADPH ⇌ NADP(+) + UDP-N-acetyl-alpha-D-muramate in the intracellular. UDP-N-acetylmuramate:NADP+ oxidoreductase (EC 1.1.1.158), encoded by ABSDF2201 or MetaCyc_GCL9_3330_MONOMER.
- N,N'-diacetylchitobiose + H2O ⇌ 2 N-acetyl-D-glucosamine in the intracellular. chitobiose N-acetylglucosaminohydrolase (EC 3.2.1.52), encoded by ABSDF3011.
- N-acetyl-D-mannosamine-6-phosphate + H2O + phosphoenolpyruvate ⇌ N-acetylneuraminate-9-phosphate + phosphate in the intracellular. phosphoenolpyruvate:N-acetyl-D-mannosamine-6-phosphate C-(1-carboxyvinyl)transferase (phosphate-hydrolysing, 2-carboxy-2-oxoethyl-forming) (EC 2.5.1.56, 2.5.1.57), encoded by ABSDF0070.
- UDP-N-acetyl-alpha-D-glucosamine(2-) ⇌ UDP-N-acetyl-alpha-D-mannosamine in the intracellular. UDP-N-acetyl-D-glucosamine 2-epimerase (EC 5.1.3.14), encoded by MetaCyc_GCL9_893_MONOMER.
- H2O + UDP-N-acetyl-alpha-D-glucosamine(2-) ⇌ H(+) + UDP + N-acetyl-alpha-D-mannosamine in the intracellular. UDP-N-acetyl-D-glucosamine 2-epimerase (EC 3.2.1.-, 3.2.1.183, 5.1.3.14), encoded by MetaCyc_GCL9_893_MONOMER.
- H2O + N-acetyl-alpha-D-mannosamine + phosphoenolpyruvate ⇌ N-acetylneuraminate + phosphate in the intracellular. phosphoenolpyruvate:N-acetyl-D-mannosamine C-(1-carboxyvinyl)transferase (phosphate-hydrolysing, 2-carboxy-2-oxoethyl-forming) (EC 2.5.1.56, 4.1.3.19), encoded by ABSDF0070.
- H(+) + diphosphate(3-) + CMP-N-acetyl-beta-neuraminate ⇌ N-acetylneuraminate + CTP(3-) in the intracellular. CTP:N-acetylneuraminate cytidylyltransferase (EC 2.7.7.43), encoded by ABSDF0073.
- H(+) + diphosphate(3-) + CMP-N-glycoloyl-beta-neuraminate(2-) ⇌ N-glycoloylneuraminate + CTP(3-) in the intracellular. CTP:N-glycoloylneuraminate cytidylyltransferase (EC 2.7.7.43), encoded by ABSDF0073.
- H(+) + GTP + alpha-D-mannose 1-phosphate(2-) ⇌ diphosphate(3-) + GDP-alpha-D-mannose in the intracellular. GTP:alpha-D-mannose-1-phosphate guanylyltransferase (EC 2.7.7.13), no gene assigned.
- (R)-lactate + N-acetyl-D-glucosamine 6-phosphate ⇌ N-acetyl-beta-muramate 6-phosphate + H2O in the intracellular. N-acetylmuramate 6-phosphate hydro-lyase (N-acetyl-D-glucosamine 6-phosphate forming) (EC 4.2.1.126), no gene assigned.

Subsystem: Amino sugar and nucleotide sugar metabolism